Sulfurospirillum_0 (cgj-tang/MAMBO_MCMC_run): Nicotinate and nicotinamide metabolism
Organism: Sulfurospirillum deleyianum DSM 6946
9 reactions and 9 genes.
The model file names no subsystems; reactions are grouped by the subsystem or pathway that their identifiers have in BiGG, VMH, KEGG or MetaCyc, so a group may be only a fragment of its pathway.

reaction | equation | compartment | EC | gene rule | PMID
rxn01671_c0: ATP:N-ribosylnicotinamide 5'-phosphotransferase | ATP + N-Ribosylnicotinamide <=> ADP + H+ + Nicotinamide ribonucleotide | cytosol_0 | 2.7.1.22 | fig|525898.7.peg.1390 | -
rxn00105_c0: ATP:nicotinamide-nucleotide adenylyltransferase | ATP + Nicotinamide ribonucleotide <=> NAD + PPi | cytosol_0 | 2.7.7.1, 2.7.7.18 | (fig|525898.7.peg.1813) or (fig|525898.7.peg.426) | -
rxn00077_c0: ATP:NAD+ 2'-phosphotransferase | ATP + NAD <=> NADP + ADP + H+ | cytosol_0 | 2.7.1.23 | fig|525898.7.peg.668 | -
rxn00338_c0: L aspartate oxygen oxidoreductase | O2 + L-Aspartate => H2O2 + H+ + Iminoaspartate | cytosol_0 | 1.4.3.16 | fig|525898.7.peg.603 | -
rxn02988_c0: glycerone phosphate iminosuccinate alkyltransferase cyclizing | Glycerone-phosphate + Iminoaspartate => 2 H2O + Phosphate + Quinolinate | cytosol_0 | 2.5.1.72 | fig|525898.7.peg.241 | -
rxn02402_c0: Nicotinate nucleotide pyrophosphate phosphoribosyltransferase carboxylating | H+ + PRPP + Quinolinate => CO2 + PPi + Nicotinate ribonucleotide | cytosol_0 | 2.4.2.19 | fig|525898.7.peg.242 | -
rxn02155_c0: ATP:nicotinamide-nucleotide adenylyltransferase | ATP + Nicotinate ribonucleotide <=> PPi + Deamido-NAD | cytosol_0 | 2.7.7.1, 2.7.7.18 | (fig|525898.7.peg.426) or (fig|525898.7.peg.1813) or (fig|525898.7.peg.426) | -
rxn00138_c0: deamido NAD ammonia ligase AMP forming | ATP + NH3 + Deamido-NAD => NAD + PPi + AMP + 2 H+ | cytosol_0 | 6.3.1.5, 6.3.5.1 | fig|525898.7.peg.1369 | -
rxn01265_c0: Nicotinate D ribonucleotide diphosphate phosphoribosyltransferase | PPi + Nicotinate ribonucleotide <=> PRPP + Niacin | cytosol_0 | 2.4.2.11 | fig|525898.7.peg.1224 | -